MGYG000316747.gff (ParkinsonLab/ChickenGIT_modeling): uracil degradation I (reductive)
Organism: an organism or community that the file does not name
11 reactions and 3 genes.

1. 5,6-Dihydrouracil:NADP+ oxidoreductase (rxn00720_c0), EC 1.3.1.2
   NADP + Hydrouracil <=> H+ + NADPH + Uracil  (cytosol)
   Genes: MGYG000316747_4_81233_79863

2. 5,6-Dihydrothymine:NADP+ oxidoreductase (rxn01028_c0), EC 1.3.1.2
   NADP + Dihydrothymine <=> H+ + NADPH + Thymine  (cytosol)
   Genes: MGYG000316747_4_81233_79863

3. 5,6-Dihydrouracil amidohydrolase (rxn01626_c0), EC 3.5.2.2
   H2O + Hydrouracil => H+ + 3-Ureidopropanoate  (cytosol)
   Genes: MGYG000316747_16_30185_28872

4. N-Carbamoyl-beta-alanine amidohydrolase (rxn00654_c0), EC 3.5.1.6
   2 H+ + H2O + 3-Ureidopropanoate => CO2 + NH3 + beta-Alanine  (cytosol)
   Genes: MGYG000316747_6_81870_80998

5. 5,6-Dihydrothymine amidohydrolase (rxn02190_c0), EC 3.5.2.2
   H2O + Dihydrothymine <=> H+ + 3-Ureidoisobutyrate  (cytosol)
   Genes: MGYG000316747_16_30185_28872

6. 3-Ureidoisobutyrate amidohydrolase (rxn03188_c0), EC 3.5.1.6
   2 H+ + H2O + 3-Ureidoisobutyrate => CO2 + NH3 + 3-Aminoisobutanoate  (cytosol)
   Genes: MGYG000316747_6_81870_80998

7. 3-Ureidoisobutyrate amidohydrolase (rxn15489_c0), EC 3.5.1.6
   2 H+ + H2O + 3-Ureidoisobutyrate => CO2 + NH3 + D-3-Amino-isobutanoate  (cytosol)
   Genes: MGYG000316747_6_81870_80998

8. 3-Ureidoisobutyrate amidohydrolase (rxn15490_c0), EC 3.5.1.6
   2 H+ + H2O + 3-Ureidoisobutyrate => CO2 + NH3 + L-3-Amino-isobutyrate  (cytosol)
   Genes: MGYG000316747_6_81870_80998

9. 5,6-dihydro-5-fluorouracil:NADP+ 5-oxidoreductase (rxn11754_c0), EC 1.3.1.2
   H+ + NADPH + 5-FU <=> NADP + 5-Fluorodihydrouracil  (cytosol)
   Genes: MGYG000316747_4_81233_79863

10. 5,6-dihydro-5-fluorouracil amidohydrolase (rxn11755_c0), EC 3.5.2.2
   H2O + 5-Fluorodihydrouracil <=> H+ + 2-Fluoro-3-ureidopropionic acid  (cytosol)
   Genes: MGYG000316747_16_30185_28872

11. alpha-fluoro-beta-ureidopropionic acid amidohydrolase (rxn11756_c0), EC 3.5.1.6
   2 H+ + H2O + 2-Fluoro-3-ureidopropionic acid => CO2 + NH3 + alpha-Fluoro-beta-alanine  (cytosol)
   Genes: MGYG000316747_6_81870_80998